KBase model GCF_000217795.1: Reactions with no subsystem (part 1 of 2)
Organism: Thermodesulfatator indicus DSM 15286
182 reactions and 140 genes.

- ATP + CoA + fa6 => PPi + AMP + fa6coa in the cytosol. FACOAL160(ISO) (EC 6.2.1.3), encoded by THEIN_RS08335.
- fa6coa + 1-isohexadecanoyl-sn-glycerol 3-phosphate => CoA + H+ + 1,2-diisohexadecanoyl-sn-glycerol 3-phosphate in the cytosol. isohexadecanoyl-1-acylglycerol-3-phosphate O-acyltransferase (EC 2.3.1.51), encoded by THEIN_RS01320.
- CTP + 1,2-diisohexadecanoyl-sn-glycerol 3-phosphate <=> PPi + H+ + CDP-1,2-diisohexadecanoylglycerol in the cytosol. isohexadecanoyl-phosphatidate cytidylyltransferase (EC 2.7.7.41), encoded by THEIN_RS11840.
- L-Serine + CDP-1,2-diisohexadecanoylglycerol => CMP + 2 H+ + Diisohexadecanoylphosphatidylserine in the cytosol. isohexadecanoyl-CDPdiacylglycerol-serine O-phosphatidyltransferase (EC 2.7.8.8), encoded by THEIN_RS02700.
- 2 H+ + Diisohexadecanoylphosphatidylserine <=> CO2 + Diisohexadecanoylphosphatidylethanolamine in the cytosol. isohexadecanoyl-phosphatidylserine decarboxylase (EC 4.1.1.65), encoded by THEIN_RS02695.
- Glycerol-3-phosphate + CDP-1,2-diisohexadecanoylglycerol <=> CMP + Diisohexadecanoylphosphatidylglycerophosphate in the cytosol. isohexadecanoyl-CDPdiacylglycerol:sn-glycerol-3-phosphate 3-phosphatidyltransferase (EC 2.7.8.5), encoded by THEIN_RS04285.
- H2O + Diisohexadecanoylphosphatidylglycerophosphate => Phosphate + H+ + Diisohexadecanoylphosphatidylglycerol in the cytosol. isohexadecanoyl-Phosphatidylglycerophosphate phosphohydrolase (EC 3.1.3.27), encoded by THEIN_RS04640.
- Glycerol-3-phosphate + fa6coa => CoA + 1-isohexadecanoyl-sn-glycerol 3-phosphate in the cytosol. isohexadecanoyl-glycerol-3-phosphate O-acyltransferase (EC 2.3.1.15), encoded by THEIN_RS07060 and THEIN_RS08775.
- CoA + 2 H+ + 14-methyl-pentadecanoyl-ACP <=> fa6coa + ACP in the cytosol. 14-methyl-pentadecanoyl-ACP:[acyl-carrier-protein] transferase (EC 2.3.1.0), encoded by THEIN_RS00650.
- CoA + Myristoyl-ACP <=> Myristoyl-CoA + ACP in the cytosol. [Acyl-carrier-protein] acetyltransferase, encoded by THEIN_RS00650.
- Glycerol-3-phosphate + Myristoyl-CoA => CoA + 1-tetradecanoyl-sn-glycerol 3-phosphate in the cytosol. myristoyl-glycerol-3-phosphate O-acyltransferase (EC 2.3.1.15), encoded by THEIN_RS07060 and THEIN_RS08775.
- H+ + Myristoyl-CoA + 1-tetradecanoyl-sn-glycerol 3-phosphate => CoA + 1,2-ditetradecanoyl-sn-glycerol 3-phosphate in the cytosol. myristoyl-1-acylglycerol-3-phosphate O-acyltransferase (EC 2.3.1.51), encoded by THEIN_RS01320.
- CoA + H+ + Octodecanoyl-ACP <=> strcoa + ACP in the cytosol. stearyl-ACP:[acyl-carrier-protein] transferase (EC 2.3.1.3), encoded by THEIN_RS00650.
- H+ + strcoa + 1-octadecanoyl-sn-glycerol 3-phosphate => CoA + 1,2-dioctadecanoyl-sn-glycerol 3-phosphate in the cytosol. stearoyl-1-acylglycerol-3-phosphate O-acyltransferase (EC 2.3.1.51), encoded by THEIN_RS01320.
- CoA + 2 H+ + 13-methyl-tetra-decanoyl-ACP <=> fa3coa + ACP in the cytosol. 13-methyl-tetra-decanoyl-ACP:[acyl-carrier-protein] transferase (EC 2.3.1.0), encoded by THEIN_RS00650.
- Glycerol-3-phosphate + fa3coa => CoA + 1-isopentadecanoyl-sn-glycerol 3-phosphate in the cytosol. isopentadecanoyl-glycerol-3-phosphate O-acyltransferase (EC 2.3.1.15), encoded by THEIN_RS07060 and THEIN_RS08775.
- fa3coa + 1-isopentadecanoyl-sn-glycerol 3-phosphate => CoA + H+ + 1,2-diisopentadecanoyl-sn-glycerol 3-phosphate in the cytosol. isopentadecanoyl-1-acylglycerol-3-phosphate O-acyltransferase (EC 2.3.1.51), encoded by THEIN_RS01320.
- CTP + 1,2-diisopentadecanoyl-sn-glycerol 3-phosphate <=> PPi + H+ + CDP-1,2-diisopentadecanoylglycerol in the cytosol. isopentadecanoyl-phosphatidate cytidylyltransferase (EC 2.7.7.41), encoded by THEIN_RS11840.
- Glycerol-3-phosphate + CDP-1,2-diisopentadecanoylglycerol <=> CMP + Diisopentadecanoylphosphatidylglycerophosphate in the cytosol. isopentadecanoyl-CDPdiacylglycerol:sn-glycerol-3-phosphate 3-phosphatidyltransferase (EC 2.7.8.5), encoded by THEIN_RS04285.
- H2O + Diisopentadecanoylphosphatidylglycerophosphate => Phosphate + H+ + Diisopentadecanoylphosphatidylglycerol in the cytosol. isopentadecanoyl-Phosphatidylglycerophosphate phosphohydrolase (EC 3.1.3.27), encoded by THEIN_RS04640.
- L-Serine + CDP-1,2-diisopentadecanoylglycerol => CMP + 2 H+ + Diisopentadecanoylphosphatidylserine in the cytosol. isopentadecanoyl-CDPdiacylglycerol-serine O-phosphatidyltransferase (EC 2.7.8.8), encoded by THEIN_RS02700.
- 2 H+ + Diisopentadecanoylphosphatidylserine <=> CO2 + Diisopentadecanoylphosphatidylethanolamine in the cytosol. isopentadecanoyl-phosphatidylserine decarboxylase (EC 4.1.1.65), encoded by THEIN_RS02695.
- 2-Methylbutyryl-CoA + ACP <=> CoA + H+ + 2-methylbutyryl-ACP in the cytosol. 2-methylbutanoyl-CoA:[acyl-carrier-protein] transferase (EC 2.3.1.0), encoded by THEIN_RS00650.
- Malonyl-acyl-carrierprotein- + 2-methylbutyryl-ACP => CO2 + ACP + 4-methyl-3-oxo-hexanoyl-ACP in the cytosol. 4-methyl-3-oxo-hexanoyl-ACP:malonyl-[acyl-carrier-protein] C-acyltransferase (decarboxylating) (EC 2.3.1.0), encoded by THEIN_RS01915 and THEIN_RS08770.
- Isobutyryl-CoA + ACP <=> CoA + H+ + isobutyryl-ACP in the cytosol. 2-methylpropionyl-CoA:[acyl-carrier-protein] transferase (EC 2.3.1.0), encoded by THEIN_RS00650.
- Malonyl-acyl-carrierprotein- + isobutyryl-ACP => CO2 + ACP + 4-methyl-3-oxo-pentanoyl-ACP in the cytosol. 2-methylpropionyl-ACP:malonyl-[acyl-carrier-protein] C-acyltransferase (decarboxylating) (EC 2.3.1.0), encoded by THEIN_RS01915 and THEIN_RS08770.
- CoA + 2 H+ + 14-methyl-hexa-decanoyl-ACP <=> fa12coa + ACP in the cytosol. 14-methyl-hexa-decanoyl-ACP:[acyl-carrier-protein] transferase (EC 2.3.1.0), encoded by THEIN_RS00650.
- fa12coa + 1-anteisoheptadecanoyl-sn-glycerol 3-phosphate => CoA + H+ + 1,2-dianteisoheptadecanoyl-sn-glycerol 3-phosphate in the cytosol. anteisoheptadecanoyl-1-acylglycerol-3-phosphate O-acyltransferase (EC 2.3.1.51), encoded by THEIN_RS01320.
- CTP + 1,2-dianteisoheptadecanoyl-sn-glycerol 3-phosphate <=> PPi + H+ + CDP-1,2-dianteisoheptadecanoylglycerol in the cytosol. anteisoheptadecanoyl-phosphatidate cytidylyltransferase (EC 2.7.7.41), encoded by THEIN_RS11840.
- L-Serine + CDP-1,2-dianteisoheptadecanoylglycerol => CMP + 2 H+ + Dianteisoheptadecanoylphosphatidylserine in the cytosol. anteisoheptadecanoyl-CDPdiacylglycerol-serine O-phosphatidyltransferase (EC 2.7.8.8), encoded by THEIN_RS02700.
- 2 H+ + Dianteisoheptadecanoylphosphatidylserine <=> CO2 + Dianteisoheptadecanoylphosphatidylethanolamine in the cytosol. anteisoheptadecanoyl-phosphatidylserine decarboxylase (EC 4.1.1.65), encoded by THEIN_RS02695.
- 35.5403 H2O + 40.1102 ATP + 0.00309647 NAD + 0.00309647 NADP + 0.00309647 CoA + 0.00309647 FAD + 0.00309647 Pyridoxal phosphate + 0.00309647 S-Adenosyl-L-methionine + 0.219088 L-Glutamate + 0.00309647 Heme + 0.00309647 Mn2+ + 0.50987 Glycine + 0.00309647 Zn2+ + 0.427934 L-Alanine + 0.135407 GTP + 0.285438 L-Lysine + 0.200831 L-Aspartate + 0.00309647 GSH + 0.00309647 Sulfate + 0.246697 L-Arginine + 0.0841036 CTP + 0.219088 L-Glutamine + 0.179456 L-Serine + 0.00309647 TPP + 0.00309647 Cu2+ + 0.127801 L-Methionine + 0.0908319 UTP + 0.00309647 Ca2+ + 0.0472019 L-Tryptophan + 0.154519 L-Phenylalanine + 0.120677 L-Tyrosine + 0.0761465 L-Cysteine + 0.00309647 Tetrahydrofolate + 0.00309647 Cl- + 0.375389 L-Leucine + 0.0184573 dATP + 0.00309647 Putrescine + 0.0792636 L-Histidine + 0.184355 L-Proline + 0.200831 L-Asparagine + 0.00309647 Co2+ + 0.352233 L-Valine + 0.211073 L-Threonine + 0.00309647 Calomide + 0.00309647 10-Formyltetrahydrofolate + 0.00309647 K+ + 0.00309647 Riboflavin + 0.0135866 dGTP + 0.00309647 Mg + 0.00309647 Spermidine + 0.241799 L-Isoleucine + 0.00309647 5-Methyltetrahydrofolate + 0.0135866 dCTP + 0.0184573 TTP + 0.00309647 Siroheme + 0.0250106 Bactoprenyl diphosphate + 0.00309647 Fe2+ + 0.00309647 fe3 + 0.00309647 ACP + 0.00309647 2-Demethylmenaquinone 8 + 0.0250106 core oligosaccharide lipid A + 0.00309647 Menaquinone 8 + 0.010648 phosphatidylethanolamine dioctadecanoyl + 0.010648 Phosphatidylglycerol dioctadecanoyl + 0.00309647 Ubiquinone-8 + 0.0250106 Peptidoglycan polymer (n subunits) + 0.010648 Diisoheptadecanoylphosphatidylethanolamine + 0.010648 Dianteisoheptadecanoylphosphatidylethanolamine + 0.010648 Diisoheptadecanoylphosphatidylglycerol + 0.010648 Dianteisoheptadecanoylphosphatidylglycerol + 0.010648 Stearoylcardiolipin (B. subtilis) + 0.010648 Isoheptadecanoylcardiolipin (B. subtilis) + 0.010648 Anteisoheptadecanoylcardiolipin (B. subtilis) + Protein biosynthesis + DNA replication + RNA transcription => 40 ADP + 39.9969 Phosphate + 0.484606 PPi + 40 H+ + 0.00309647 Dimethylbenzimidazole + 0.00309647 Cobinamide + Biomass + 0.00309647 apo-ACP + 0.0250106 Peptidoglycan polymer (n-1 subunits) in the cytosol. GramNegativeBiomass auto biomass, no gene assigned.
- Undecaprenyl-diphospho-N-acetylmuramoyl--N-acetylglucosamine-L-ala-D-glu-meso-2-6-diaminopimeloyl-D-ala-D-ala + Peptidoglycan polymer (n-1 subunits) <=> Bactoprenyl diphosphate + Peptidoglycan polymer (n subunits) in the cytosol. Peptidoglycan subunit synthesis, encoded by THEIN_RS03845.
- Glycerol-3-phosphate + CDP-1,2-dianteisoheptadecanoylglycerol <=> CMP + Dianteisoheptadecanoylphosphatidylglycerophosphate in the cytosol. anteisoheptadecanoyl-CDPdiacylglycerol:sn-glycerol-3-phosphate 3-phosphatidyltransferase (EC 2.7.8.5), encoded by THEIN_RS04285.
- H2O + Dianteisoheptadecanoylphosphatidylglycerophosphate => Phosphate + H+ + Dianteisoheptadecanoylphosphatidylglycerol in the cytosol. anteisoheptadecanoyl-Phosphatidylglycerophosphate phosphohydrolase (EC 3.1.3.27), encoded by THEIN_RS04640.
- 2 Dianteisoheptadecanoylphosphatidylglycerol => Glycerol + Anteisoheptadecanoylcardiolipin (B. subtilis) in the cytosol. anteisoheptadecanoyl-cardiolipin synthase, no gene assigned.
- Glycerol-3-phosphate + fa12coa => CoA + 1-anteisoheptadecanoyl-sn-glycerol 3-phosphate in the cytosol. anteisoheptadecanoyl-glycerol-3-phosphate O-acyltransferase (EC 2.3.1.15), encoded by THEIN_RS07060 and THEIN_RS08775.
- CoA + 2 H+ + 12-methyl-tetra-decanoyl-ACP <=> fa4coa + ACP in the cytosol. 12-methyl-tetra-decanoyl-ACP:[acyl-carrier-protein] transferase (EC 2.3.1.0), encoded by THEIN_RS00650.
- Glycerol-3-phosphate + fa4coa => CoA + 1-anteisopentadecanoyl-sn-glycerol 3-phosphate in the cytosol. anteisopentadecanoyl-glycerol-3-phosphate O-acyltransferase (EC 2.3.1.15), encoded by THEIN_RS07060 and THEIN_RS08775.
- fa4coa + 1-anteisopentadecanoyl-sn-glycerol 3-phosphate => CoA + H+ + 1,2-dianteisopentadecanoyl-sn-glycerol 3-phosphate in the cytosol. anteisopentadecanoyl-1-acylglycerol-3-phosphate O-acyltransferase (EC 2.3.1.51), encoded by THEIN_RS01320.
- CTP + 1,2-dianteisopentadecanoyl-sn-glycerol 3-phosphate <=> PPi + H+ + CDP-1,2-dianteisopentadecanoylglycerol in the cytosol. anteisopentadecanoyl-phosphatidate cytidylyltransferase (EC 2.7.7.41), encoded by THEIN_RS11840.
- L-Serine + CDP-1,2-dianteisopentadecanoylglycerol => CMP + 2 H+ + Dianteisopentadecanoylphosphatidylserine in the cytosol. anteisopentadecanoyl-CDPdiacylglycerol-serine O-phosphatidyltransferase (EC 2.7.8.8), encoded by THEIN_RS02700.
- 2 H+ + Dianteisopentadecanoylphosphatidylserine <=> CO2 + Dianteisopentadecanoylphosphatidylethanolamine in the cytosol. anteisopentadecanoyl-phosphatidylserine decarboxylase (EC 4.1.1.65), encoded by THEIN_RS02695.
- Glycerol-3-phosphate + CDP-1,2-dianteisopentadecanoylglycerol <=> CMP + Dianteisopentadecanoylphosphatidylglycerophosphate in the cytosol. anteisopentadecanoyl-CDPdiacylglycerol:sn-glycerol-3-phosphate 3-phosphatidyltransferase (EC 2.7.8.5), encoded by THEIN_RS04285.
- H2O + Dianteisopentadecanoylphosphatidylglycerophosphate => Phosphate + H+ + Dianteisopentadecanoylphosphatidylglycerol in the cytosol. anteisopentadecanoyl-Phosphatidylglycerophosphate phosphohydrolase (EC 3.1.3.27), encoded by THEIN_RS04640.
- CoA + 2 H+ + 12-methyl-tridecanoyl-ACP <=> fa1coa + ACP in the cytosol. 12-methyl-tridecanoyl-ACP:[acyl-carrier-protein] transferase (EC 2.3.1.0), encoded by THEIN_RS00650.
- fa1coa + 1-isotetradecanoyl-sn-glycerol 3-phosphate => CoA + H+ + 1,2-diisotetradecanoyl-sn-glycerol 3-phosphate in the cytosol. isotetradecanoyl-1-acylglycerol-3-phosphate O-acyltransferase (EC 2.3.1.51), encoded by THEIN_RS01320.
- CTP + 1,2-diisotetradecanoyl-sn-glycerol 3-phosphate <=> PPi + H+ + CDP-1,2-diisotetradecanoylglycerol in the cytosol. isotetradecanoyl-phosphatidate cytidylyltransferase (EC 2.7.7.41), encoded by THEIN_RS11840.
- L-Serine + CDP-1,2-diisotetradecanoylglycerol => CMP + 2 H+ + Diisotetradecanoylphosphatidylserine in the cytosol. isotetradecanoyl-CDPdiacylglycerol-serine O-phosphatidyltransferase (EC 2.7.8.8), encoded by THEIN_RS02700.
- 2 H+ + Diisotetradecanoylphosphatidylserine <=> CO2 + Diisotetradecanoylphosphatidylethanolamine in the cytosol. isotetradecanoyl-phosphatidylserine decarboxylase (EC 4.1.1.65), encoded by THEIN_RS02695.
- Glycerol-3-phosphate + CDP-1,2-diisotetradecanoylglycerol <=> CMP + Diisotetradecanoylphosphatidylglycerophosphate in the cytosol. isotetradecanoyl-CDPdiacylglycerol:sn-glycerol-3-phosphate 3-phosphatidyltransferase (EC 2.7.8.5), encoded by THEIN_RS04285.
- H2O + Diisotetradecanoylphosphatidylglycerophosphate => Phosphate + H+ + Diisotetradecanoylphosphatidylglycerol in the cytosol. isotetradecanoyl-Phosphatidylglycerophosphate phosphohydrolase (EC 3.1.3.27), encoded by THEIN_RS04640.
- Glycerol-3-phosphate + fa1coa => CoA + 1-isotetradecanoyl-sn-glycerol 3-phosphate in the cytosol. isotetradecanoyl-glycerol-3-phosphate O-acyltransferase (EC 2.3.1.15), encoded by THEIN_RS07060 and THEIN_RS08775.
- CoA + 2 H+ + 15-methyl-hexa-decanoyl-ACP <=> fa11coa + ACP in the cytosol. 15-methyl-hexa-decanoyl-ACP:[acyl-carrier-protein] transferase (EC 2.3.1.0), encoded by THEIN_RS00650.
- Glycerol-3-phosphate + fa11coa => CoA + 1-isoheptadecanoyl-sn-glycerol 3-phosphate in the cytosol. isoheptadecanoyl-glycerol-3-phosphate O-acyltransferase (EC 2.3.1.15), encoded by THEIN_RS07060 and THEIN_RS08775.
- fa11coa + 1-isoheptadecanoyl-sn-glycerol 3-phosphate => CoA + H+ + 1,2-diisoheptadecanoyl-sn-glycerol 3-phosphate in the cytosol. isoheptadecanoyl-1-acylglycerol-3-phosphate O-acyltransferase (EC 2.3.1.51), encoded by THEIN_RS01320.
- CTP + 1,2-diisoheptadecanoyl-sn-glycerol 3-phosphate <=> PPi + H+ + CDP-1,2-diisoheptadecanoylglycerol in the cytosol. isoheptadecanoyl-phosphatidate cytidylyltransferase (EC 2.7.7.41), encoded by THEIN_RS11840.
- L-Serine + CDP-1,2-diisoheptadecanoylglycerol => CMP + 2 H+ + Diisoheptadecanoylphosphatidylserine in the cytosol. isoheptadecanoyl-CDPdiacylglycerol-serine O-phosphatidyltransferase (EC 2.7.8.8), encoded by THEIN_RS02700.
- 2 H+ + Diisoheptadecanoylphosphatidylserine <=> CO2 + Diisoheptadecanoylphosphatidylethanolamine in the cytosol. isoheptadecanoyl-phosphatidylserine decarboxylase (EC 4.1.1.65), encoded by THEIN_RS02695.
- Glycerol-3-phosphate + CDP-1,2-diisoheptadecanoylglycerol <=> CMP + Diisoheptadecanoylphosphatidylglycerophosphate in the cytosol. isoheptadecanoyl-CDPdiacylglycerol:sn-glycerol-3-phosphate 3-phosphatidyltransferase (EC 2.7.8.5), encoded by THEIN_RS04285.
- H2O + Diisoheptadecanoylphosphatidylglycerophosphate => Phosphate + H+ + Diisoheptadecanoylphosphatidylglycerol in the cytosol. isoheptadecanoyl-Phosphatidylglycerophosphate phosphohydrolase (EC 3.1.3.27), encoded by THEIN_RS04640.
- 2 Diisoheptadecanoylphosphatidylglycerol => Glycerol + Isoheptadecanoylcardiolipin (B. subtilis) in the cytosol. isoheptadecanoyl-cardiolipin synthase, no gene assigned.
- Isovaleryl-CoA + ACP <=> CoA + H+ + isovaleryl-ACP in the cytosol. 3-methylbutanoyl-CoA:[acyl-carrier-protein] transferase (EC 2.3.1.0), encoded by THEIN_RS00650.
- Malonyl-acyl-carrierprotein- + isovaleryl-ACP => CO2 + ACP + 5-methyl-3-oxo-hexanoyl-ACP in the cytosol. 3-methylbutanoyl-ACP:malonyl-[acyl-carrier-protein] C-acyltransferase (decarboxylating) (EC 2.3.1.0), encoded by THEIN_RS01915 and THEIN_RS08770.
- NADPH + H+ + 5-methyl-3-oxo-hexanoyl-ACP <=> NADP + 5-methyl-3-hydroxy-hexanoyl-ACP in the cytosol. 5-methyl-3-oxo-hexanoyl-ACP:NADP+ oxidoreductase (EC 1.1.1.0), encoded by THEIN_RS01895.
- 5-methyl-3-hydroxy-hexanoyl-ACP => H2O + 5-methyl-trans-hex-2-enoyl-ACP in the cytosol. 5-methyl-3-hydroxy-hexanoyl-ACP hydro-lyase (EC 4.2.1.0), no gene assigned.
- NADH + H+ + 5-methyl-trans-hex-2-enoyl-ACP => NAD + 5-methyl-hexanoyl-ACP in the cytosol. 5-methyl-trans-hex-2-enoyl-ACP:NAD+ oxidoreductase (A-specific) (EC 1.3.1.0), no gene assigned.
- Malonyl-acyl-carrierprotein- + 5-methyl-hexanoyl-ACP => CO2 + ACP + 7-methyl-3-oxo-octanoyl-ACP in the cytosol. 5-methyl-hexanoyl-ACP:malonyl-[acyl-carrier-protein] C-acyltransferase (decarboxylating) (EC 2.3.1.0), encoded by THEIN_RS01915 and THEIN_RS08770.
- NADPH + H+ + 7-methyl-3-oxo-octanoyl-ACP <=> NADP + 7-methyl-3-hydroxy-octanoyl-ACP in the cytosol. 7-methyl-3-oxo-octanoyl-ACP:NADP+ oxidoreductase (EC 1.1.1.0), encoded by THEIN_RS01895.
- 7-methyl-3-hydroxy-octanoyl-ACP => H2O + 7-methyl-trans-oct-2-enoyl-ACP in the cytosol. 7-methyl-3-hydroxy-octanoyl-ACP hydro-lyase (EC 4.2.1.0), no gene assigned.
- NADH + H+ + 7-methyl-trans-oct-2-enoyl-ACP => NAD + 7-methyl-octanoyl-ACP in the cytosol. 7-methyl-trans-oct-2-enoyl-ACP:NAD+ oxidoreductase (A-specific) (EC 1.3.1.0), no gene assigned.
- Malonyl-acyl-carrierprotein- + 7-methyl-octanoyl-ACP => CO2 + ACP + 9-methyl-3-oxo-decanoyl-ACP in the cytosol. 7-methyl-octanoyl-ACP:malonyl-[acyl-carrier-protein] C-acyltransferase (decarboxylating) (EC 2.3.1.0), encoded by THEIN_RS01915 and THEIN_RS08770.
- NADPH + H+ + 9-methyl-3-oxo-decanoyl-ACP <=> NADP + 9-methyl-3-hydroxy-decanoyl-ACP in the cytosol. 9-methyl-3-oxo-decanoyl-ACP:NADP+ oxidoreductase (EC 1.1.1.0), encoded by THEIN_RS01895.
- 9-methyl-3-hydroxy-decanoyl-ACP => H2O + 9-methyl-trans-dec-2-enoyl-ACP in the cytosol. 9-methyl-3-hydroxy-decanoyl-ACP hydro-lyase (EC 4.2.1.0), no gene assigned.
- NADH + H+ + 9-methyl-trans-dec-2-enoyl-ACP => NAD + 9-methyl-decanoyl-ACP in the cytosol. 9-methyl-trans-dec-2-enoyl-ACP:NAD+ oxidoreductase (A-specific) (EC 1.3.1.0), no gene assigned.
- Malonyl-acyl-carrierprotein- + 9-methyl-decanoyl-ACP => CO2 + ACP + 11-methyl-3-oxo-dodecanoyl-ACP in the cytosol. 9-methyl-decanoyl-ACP:malonyl-[acyl-carrier-protein] C-acyltransferase (decarboxylating) (EC 2.3.1.0), encoded by THEIN_RS01915 and THEIN_RS08770.
- NADPH + H+ + 11-methyl-3-oxo-dodecanoyl-ACP <=> NADP + 11-methyl-3-hydroxy-dodecanoyl-ACP in the cytosol. 11-methyl-3-oxo-dodecanoyl-ACP:NADP+ oxidoreductase (EC 1.1.1.0), encoded by THEIN_RS01895.
- 11-methyl-3-hydroxy-dodecanoyl-ACP => H2O + 11-methyl-trans-dodec-2-enoyl-ACP in the cytosol. 11-methyl-3-hydroxy-dodecanoyl-ACP hydro-lyase (EC 4.2.1.0), no gene assigned.
- NADH + H+ + 11-methyl-trans-dodec-2-enoyl-ACP => NAD + 11-methyl-dodecanoyl-ACP in the cytosol. 11-methyl-trans-dodec-2-enoyl-ACP:NAD+ oxidoreductase (A-specific) (EC 1.3.1.0), no gene assigned.
- Malonyl-acyl-carrierprotein- + 11-methyl-dodecanoyl-ACP => CO2 + ACP + 13-methyl-3-oxo-tetra-decanoyl-ACP in the cytosol. 11-methyl-dodecanoyl-ACP:malonyl-[acyl-carrier-protein] C-acyltransferase (decarboxylating) (EC 2.3.1.0), encoded by THEIN_RS01915 and THEIN_RS08770.
- NADPH + H+ + 13-methyl-3-oxo-tetra-decanoyl-ACP <=> NADP + 13-methyl-3-hydroxy-tetra-decanoyl-ACP in the cytosol. 13-methyl-3-oxo-tetra-decanoyl-ACP:NADP+ oxidoreductase (EC 1.1.1.0), encoded by THEIN_RS01895.